Enterobacter-Hormaechei (paromita98/RECONSTRUCTION-OF-GENOME-SCALE-METABOLIC-MODEL): Entner-Doudoroff pathway II (non-phosphorylative)
Organism: Enterobacter hormaechei
20 reactions and 7 genes.

1. D-Glucono-1,5-lactone lactonohydrolase (rxn01107_c0), EC 3.1.1.17
   H2O + Gluconolactone → H+ + GLCN  (cytosol)
   KEGG R01519; MetaNetX MNXR107037

2. D-gluconate hydro-lyase (2-dehydro-3-deoxy-D-gluconate-forming) (rxn01121_c0), EC 4.2.1.140, 4.2.1.39
   GLCN → H2O + 2-keto-3-deoxygluconate  (cytosol)
   Genes: NZ_CP035385_1_2175261_2176460
   MetaNetX MNXR107047

3. L-Arabinono-1,5-lactone lactonohydrolase (rxn01829_c0), EC 3.1.1.17
   H2O + L-Arabinono-1,5-lactone → H+ + L-Arabinonate  (cytosol)

4. L-Gulono-1,4-lactone lactonohydrolase (rxn02100_c0), EC 3.1.1.17
   H2O + L-Gulonolactone ⇌ H+ + Gulonate  (cytosol)
   KEGG R02933; MetaNetX MNXR100250

5. epsilon-Caprolactone lactonohydrolase (rxn02663_c0), EC 3.1.1.17
   H2O + 2-Oxepanone → H+ + 6-Hydroxyhexanoate  (cytosol)
   KEGG R03751; MetaNetX MNXR108397

6. 3-Phospho-D-erythronate hydro-lyase (rxn02936_c0), EC 4.2.1.11
   3-Phospho-D-erythronate ⇌ H2O + Phosphoenol-4-deoxy-3-tetrulosonate  (cytosol)
   Genes: NZ_CP035385_1_3715642_3714347
   KEGG R04206; MetaNetX MNXR108733

7. L-Dehydroascorbate lactonohydrolase (rxn03275_c0), EC 3.1.1.17
   H2O + Dehydroascorbate → 2,3-Dioxo-L-gulonate  (cytosol)
   KEGG R04785; MetaNetX MNXR97151

8. ATP:(R)-glycerate 2-phosphotransferase (rxn08647_c0), EC 2.7.1.165
   ATP + Glycerate → H+ + ADP + 2-Phospho-D-glycerate  (cytosol)
   Genes: NZ_CP035385_1_3726037_3724910 or NZ_CP035385_1_4183934_4182792
   KEGG R08572; MetaNetX MNXR100329

9. 2-phospho-D-glycerate hydro-lyase (phosphoenolpyruvate-forming) (rxn00459_c0), EC 4.2.1.11
   2-Phospho-D-glycerate ⇌ H2O + Phosphoenolpyruvate  (cytosol)
   Genes: NZ_CP035385_1_3715642_3714347
   KEGG R00658; MetaNetX MNXR97932

10. ATP:pyruvate 2-O-phosphotransferase (rxn00148_c0), EC 2.7.1.40
   H+ + ADP + Phosphoenolpyruvate → Pyruvate + ATP  (cytosol)
   Genes: NZ_CP035385_1_1999276_1997873 or NZ_CP035385_1_2841528_2843135
   KEGG R00200; MetaNetX MNXR103371

11. pyruvate ferredoxin oxidoreductase (rxn05938_c0), EC 1.2.7.1
   H+ + CO2 + Acetyl-CoA + 2 Reducedferredoxin ⇌ Pyruvate + CoA + 2 Oxidizedferredoxin  (cytosol)
   Genes: NZ_CP035385_1_2494561_2498061

12. PDH2 (rxn10951_c0), EC 1.2.7.1, 1.2.7.2
   2 H+ + Pyruvate + CoA + FMN → CO2 + Acetyl-CoA + FMNH2  (cytosol)

13. 2-oxobutanoate:ferredoxin 2-oxidoreductase (CoA-propionylating) (rxn05940_c0), EC 1.2.7.1, 1.2.7.2
   CoA + 2-Oxobutyrate + 2 Oxidizedferredoxin → H+ + CO2 + Propionyl-CoA + 2 Reducedferredoxin  (cytosol)

14. GTP:pyruvate 2-O-phosphotransferase (rxn00304_c0), EC 2.7.1.40
   H+ + Phosphoenolpyruvate + GDP → Pyruvate + GTP  (cytosol)
   Genes: NZ_CP035385_1_1999276_1997873 or NZ_CP035385_1_2841528_2843135
   KEGG R00430; MetaNetX MNXR100460

15. CTP:pyruvate 2-O-phosphotransferase (rxn00411_c0), EC 2.7.1.40
   H+ + Phosphoenolpyruvate + CDP → Pyruvate + CTP  (cytosol)
   Genes: NZ_CP035385_1_1999276_1997873 or NZ_CP035385_1_2841528_2843135
   KEGG R00572; MetaNetX MNXR103373

16. UTP:pyruvate 2-O-phosphotransferase (rxn00460_c0), EC 2.7.1.40
   H+ + UDP + Phosphoenolpyruvate → Pyruvate + UTP  (cytosol)
   Genes: NZ_CP035385_1_1999276_1997873 or NZ_CP035385_1_2841528_2843135
   KEGG R00659; MetaNetX MNXR103372

17. ITP:pyruvate 2-O-phosphotransferase (rxn00517_c0), EC 2.7.1.40
   H+ + Phosphoenolpyruvate + IDP → Pyruvate + ITP  (cytosol)
   Genes: NZ_CP035385_1_1999276_1997873 or NZ_CP035385_1_2841528_2843135
   KEGG R00724; MetaNetX MNXR103374

18. dATP:pyruvate 2-O-phosphotransferase (rxn00840_c0), EC 2.7.1.40
   H+ + Phosphoenolpyruvate + dADP → Pyruvate + dATP  (cytosol)
   Genes: NZ_CP035385_1_1999276_1997873 or NZ_CP035385_1_2841528_2843135
   KEGG R01138; MetaNetX MNXR97145

19. dGTP:pyruvate 2-O-phosphotransferase (rxn01354_c0), EC 2.7.1.40
   H+ + Phosphoenolpyruvate + dGDP → Pyruvate + dGTP  (cytosol)
   Genes: NZ_CP035385_1_1999276_1997873 or NZ_CP035385_1_2841528_2843135
   KEGG R01858; MetaNetX MNXR95613

20. NTP:pyruvate O2-phosphotransferase (rxn01667_c0), EC 2.7.1.40
   H+ + Phosphoenolpyruvate + NDP → Pyruvate + NTP  (cytosol)
   Genes: NZ_CP035385_1_1999276_1997873 or NZ_CP035385_1_2841528_2843135
   KEGG R02320; MetaNetX MNXR107441

Genes: NZ_CP035385_1_1999276_1997873, NZ_CP035385_1_2841528_2843135, NZ_CP035385_1_3715642_3714347, NZ_CP035385_1_2175261_2176460, NZ_CP035385_1_2494561_2498061, NZ_CP035385_1_3726037_3724910, NZ_CP035385_1_4183934_4182792